KBase model GCF_000699505.1: Amino sugar and nucleotide sugar metabolism
Organism: Rhodoluna lacicola
6 reactions and 5 genes.
The model file names no subsystems; reactions are grouped by the subsystem or pathway that their identifiers have in BiGG, VMH, KEGG or MetaCyc, so a group may be only a fragment of its pathway.

1. UDP-N-acetylmuramate:NADP+ oxidoreductase (rxn02285_c0), EC 1.1.1.158, 1.3.1.98
   NADP + UDP-MurNAc ⇌ NADPH + H+ + UDP-N-acetylglucosamine enolpyruvate  (cytosol)
   Genes: RHOLA_RS01145

2. Phosphoenolpyruvate:UDP-N-acetyl-D-glucosamine 1-carboxyvinyl-transferase (rxn00461_c0), EC 2.5.1.7
   UDP-N-acetylglucosamine + Phosphoenolpyruvate ⇌ Phosphate + UDP-N-acetylglucosamine enolpyruvate  (cytosol)
   Genes: RHOLA_RS05290

3. Acetyl-CoA:D-glucosamine-1-phosphate N-acetyltransferase (rxn03638_c0), EC 2.3.1.157
   Acetyl-CoA + D-Glucosamine1-phosphate → CoA + H+ + N-Acetyl-D-glucosamine1-phosphate  (cytosol)
   Genes: RHOLA_RS05050

4. UTP:N-acetyl-alpha-D-glucosamine-1-phosphate uridylyltransferase (rxn00293_c0), EC 2.7.7.23
   UTP + N-Acetyl-D-glucosamine1-phosphate ⇌ PPi + UDP-N-acetylglucosamine  (cytosol)
   Genes: RHOLA_RS05050

5. UDP-N-acetyl-D-glucosamine 4-epimerase (rxn00295_c0), EC 5.1.3.2, 5.1.3.7
   UDP-N-acetylglucosamine ⇌ UDP-N-acetyl-D-galactosamine  (cytosol)
   Genes: RHOLA_RS06375

6. D-Glucosamine 1-phosphate 1,6-phosphomutase (rxn01485_c0), EC 5.4.2.10
   D-Glucosamine1-phosphate ⇌ D-Glucosamine phosphate  (cytosol)
   Genes: RHOLA_RS06010

Genes: RHOLA_RS06375, RHOLA_RS01145, RHOLA_RS05290, RHOLA_RS05050, RHOLA_RS06010